Gut microbiome atlas model msp_0573: Reactions with no subsystem (part 3 of 3)
Organism: Eggerthella lenta (metagenomic species pangenome msp_0573)
485 reactions.

reaction | equation | compartment | EC | gene rule | PMID
diacylglycerol kinase (n-C16:1) | ATP + 1,2-Diacyl-sn-glycerol dihexadec-9-enoyl => ADP + 1,2-dihexadec-9-enoyl-sn-glycerol 3-phosphate | cytosol | 2.7.1.107 | - | -
diacylglycerol kinase (n-C18:0) | ATP + 1,2-Diacyl-sn-glycerol dioctadecanoyl => ADP + 1,2-dioctadecanoyl-sn-glycerol 3-phosphate | cytosol | 2.7.1.107 | - | -
diacylglycerol kinase (n-C18:1) | ATP + 1,2-Diacyl-sn-glycerol dioctadec-11-enoyl => ADP + 1,2-dioctadec-11-enoyl-sn-glycerol 3-phosphate | cytosol | 2.7.1.107 | - | -
enoyl-[acyl-carrier-protein] reductase (NADH) (n-C12:1) | NADH + H+ + trans-3-cis-5-dodecenoyl-[acyl-carrier protein] => NAD + cis-dodec-5-enoyl-[acyl-carrier protein] | cytosol | 1.3.1.9 | - | -
3-oxoacyl-[acyl-carrier-protein] synthase (n-C14:1) | H+ + Malonyl-acyl-carrierprotein- + cis-dodec-5-enoyl-[acyl-carrier protein] => CO2 + ACP + 3-oxo-cis-myristol-7-eoyl-[acyl-carrier protein] | cytosol | 2.3.1.41 | - | -
3-oxoacyl-[acyl-carrier-protein] reductase (n-C14:1) | NADPH + H+ + 3-oxo-cis-myristol-7-eoyl-[acyl-carrier protein] => NADP + (R)-3-hydroxy-cis-myristol-7-eoyl-[acyl-carrier protein] | cytosol | 1.1.1.100 | - | -
enoyl-[acyl-carrier-protein] reductase (NADH) (n-C14:1) | NADH + H+ + trans-3-cis-7-myristoleoyl-[acyl-carrier protein] => NAD + Tetradecenoyl-ACP | cytosol | 1.3.1.9 | - | -
3-oxoacyl-[acyl-carrier-protein] synthase (n-C16:1) | H+ + Malonyl-acyl-carrierprotein- + Tetradecenoyl-ACP => CO2 + ACP + 3-oxo-cis-palm-9-eoyl-[acyl-carrier protein] | cytosol | 2.3.1.41 | - | -
3-oxoacyl-[acyl-carrier-protein] reductase (n-C16:1) | NADPH + H+ + 3-oxo-cis-palm-9-eoyl-[acyl-carrier protein] => NADP + (R)-3-hydroxy-cis-palm-9-eoyl-[acyl-carrier protein] | cytosol | 1.1.1.100 | - | -
enoyl-[acyl-carrier-protein] reductase (NADH) (n-C16:1) | NADH + H+ + trans-3-cis-9-palmitoleoyl-[acyl-carrier protein] => NAD + Hexadecenoyl-ACP | cytosol | 1.3.1.9 | - | -
3-oxoacyl-[acyl-carrier-protein] synthase (n-C18:1) | H+ + Malonyl-acyl-carrierprotein- + Hexadecenoyl-ACP => CO2 + ACP + 3-oxo-cis-vacc-11-enoyl-[acyl-carrier protein] | cytosol | 2.3.1.41 | - | -
3-oxoacyl-[acyl-carrier-protein] reductase (n-C18:1) | NADPH + H+ + 3-oxo-cis-vacc-11-enoyl-[acyl-carrier protein] => NADP + (R)-3-hydroxy-cis-vacc-11-enoyl-[acyl-carrier protein] | cytosol | 1.1.1.100 | - | -
enoyl-[acyl-carrier-protein] reductase (NADH) (n-C18:0) | NADH + H+ + trans-octadec-2-enoyl-[acyl-carrier protein] => NAD + Octadecanoyl-ACP | cytosol | 1.3.1.9 | - | -
enoyl-[acyl-carrier-protein] reductase (NADH) (n-C18:1) | NADH + H+ + trans-3-cis-11-vacceoyl-[acyl-carrier protein] => NAD + Octadecenoyl-ACP | cytosol | 1.3.1.9 | - | -
3-hydroxyacyl-CoA dehydratase (3-hydroxyoctadecanoyl-CoA) | H2O + (2E)-Octadecenoyl-CoA => (S)-3-Hydroxyoctadecanoyl-CoA | cytosol | 4.2.1.17 | - | -
3-hydroxyacyl-CoA dehydrogenase (3-oxooctadecanoyl-CoA) | NAD + (S)-3-Hydroxyoctadecanoyl-CoA <=> NADH + H+ + 3-Oxostearoyl-CoA | cytosol | 1.1.1.35 | - | -
3-ketoacyl-CoA thiolase | CoA + 3-Oxostearoyl-CoA => Acetyl-CoA + Palmitoyl-CoA | cytosol | 2.3.1.16 | - | -
fatty-acid-CoA ligase (decanoate transport via vectoral Co-A coupling) | ATP + CoA + H+ + Decanoate => PPi + AMP + Decanoyl-CoA | cytosol | 6.2.1.3 | - | -
fatty-acid-CoA ligase (hexanoate transport via vectoral Co-A coupling) | ATP + CoA + H+ + Hexanoate => PPi + AMP + Hexanoyl-CoA | cytosol | 6.2.1.3 | - | -
fatty-acid-CoA ligase (octanoate transport via vectoral Co-A coupling) | ATP + CoA + H+ + octanoate => PPi + AMP + Octanoyl-CoA | cytosol | 6.2.1.3 | - | -
Glycerophosphodiester phosphodiesterase (Glycerophosphoserine) | H2O + Glycerophosphoserine => L-Serine + Glycerol-3-phosphate | cytosol | 3.1.4.46 | - | -
2,3-Dihydroxybenzoate:L-serine ligase | ATP + L-Serine + 2,3-Dihydroxybenzoate => ADP + Phosphate + H+ + 2,3-Dihydroxy-N-benzoyl-L-serine | cytosol | 6.3.2.14 | - | -
2,3-Dihydroxybenzoate:L-serine ligase | ATP + L-Serine + 2,3-Dihydroxybenzoate => PPi + AMP + 2,3-Dihydroxy-N-benzoyl-L-serine | cytosol | 6.3.2.14 | - | -
heptosyltransferase IV (LPS core synthesis) | ADP-L-glycero-D-manno-heptose + glucosyl-glucosyl-galactosyl-glucosyl-inner core oligosaccharide lipid A <=> ADP + core oligosaccharide lipid A | cytosol | 2.4.1.56 | - | -
Lysophospholipase L1 (2-acylglycerophosphoethanolamine, n-C12:0) (periplasm) | H2O + 1-Acyl-sn-glycero-3-phosphoethanolamine dodecanoyl => H+ + Glycerophosphoethanolamine + ddca | cytosol | 3.1.1.5 | - | -
Lysophospholipase L1 (2-acylglycerophosphoethanolamine, n-C14:0) (periplasm) | H2O + 1-Acyl-sn-glycero-3-phosphoethanolamine tetradecanoyl => H+ + Glycerophosphoethanolamine + Myristic acid | cytosol | 3.1.1.5 | - | -
Lysophospholipase L1 (2-acylglycerophosphoethanolamine, n-C14:1) (periplasm) | H2O + 1-Acyl-sn-glycero-3-phosphoethanolamine tetradec-7-enoyl => H+ + Glycerophosphoethanolamine + tetradecenoate | cytosol | 3.1.1.5 | - | -
Lysophospholipase L1 (2-acylglycerophosphoethanolamine, n-C16:0) (periplasm) | H2O + 1-Acyl-sn-glycero-3-phosphoethanolamine hexadecanoyl => H+ + Palmitate + Glycerophosphoethanolamine | cytosol | 3.1.1.5 | - | -
Lysophospholipase L1 (2-acylglycerophosphoethanolamine, n-C16:1) (periplasm) | H2O + 1-Acyl-sn-glycero-3-phosphoethanolamine hexadec-9-enoyl => H+ + Glycerophosphoethanolamine + hexadecenoate | cytosol | 3.1.1.5 | - | -
Lysophospholipase L1 (2-acylglycerophosphoethanolamine, n-C18:0) (periplasm) | H2O + H+ + L-2-Lysophosphatidylethanolamine => Glycerophosphoethanolamine + ocdca | cytosol | 3.1.1.5 | - | -
Lysophospholipase L1 (2-acylglycerophosphoethanolamine, n-C18:1) (periplasm) | H2O + L-2-Lysophosphatidylethanolamine => H+ + Glycerophosphoethanolamine + octadecenoate | cytosol | 3.1.1.5 | - | -
Lysophospholipase L1 (2-acylglycerophosphoglycerol, n-C12:0) (periplasm) | H2O + 1-Acyl-sn-glycero-3-phosphoglycerol dodecanoyl => H+ + ddca + Glycerophosphoglycerol | cytosol | 3.1.1.5 | - | -
Glycerophosphodiester phosphodiesterase (Glycerophosphoglycerol) | H2O + Glycerophosphoglycerol => Glycerol-3-phosphate + Glycerol | cytosol | 3.1.4.46 | - | -
Lysophospholipase L1 (2-acylglycerophosphoglycerol, n-C14:0) (periplasm) | H2O + 1-Acyl-sn-glycero-3-phosphoglycerol tetradecanoyl => H+ + Glycerophosphoglycerol + Myristic acid | cytosol | 3.1.1.5 | - | -
Lysophospholipase L1 (2-acylglycerophosphoglycerol, n-C14:1) (periplasm) | H2O + 1-Acyl-sn-glycero-3-phosphoglycerol tetradec-7-enoyl => H+ + Glycerophosphoglycerol + tetradecenoate | cytosol | 3.1.1.5 | - | -
Lysophospholipase L1 (2-acylglycerophosphoglycerol, n-C16:0) (periplasm) | H2O + 1-Acyl-sn-glycero-3-phosphoglycerol hexadecanoyl => H+ + Palmitate + Glycerophosphoglycerol | cytosol | 3.1.1.5 | - | -
Lysophospholipase L1 (2-acylglycerophosphoglycerol, n-C16:1) (periplasm) | H2O + 1-Acyl-sn-glycero-3-phosphoglycerol hexadec-9-enoyl => H+ + Glycerophosphoglycerol + hexadecenoate | cytosol | 3.1.1.5 | - | -
Lysophospholipase L1 (2-acylglycerophosphoglycerol, n-C18:0) (periplasm) | H2O + 1-Acyl-sn-glycero-3-phosphoglycerol octadecanoyl => H+ + ocdca + Glycerophosphoglycerol | cytosol | 3.1.1.5 | - | -
Lysophospholipase L1 (2-acylglycerophosphoglycerol, n-C18:1) (periplasm) | H2O + 1-Acyl-sn-glycero-3-phosphoglycerol octadec-11-enoyl => H+ + Glycerophosphoglycerol + octadecenoate | cytosol | 3.1.1.5 | - | -
Lysophospholipase L2 (2-acylglycerophosphotidate, n-C12:0) | H2O + 2-dodecanoyl-sn-glycerol 3-phosphate => H+ + Glycerol-3-phosphate + ddca | cytosol | 3.1.1.5 | - | -
Lysophospholipase L2 (2-acylglycerophosphotidate, n-C14:0) | H2O + 2-tetradecanoyl-sn-glycerol 3-phosphate => H+ + Glycerol-3-phosphate + Myristic acid | cytosol | 3.1.1.5 | - | -
Lysophospholipase L2 (2-acylglycerophosphotidate, n-C14:1) | H2O + 2-tetradec-7-enoyl-sn-glycerol 3-phosphate => H+ + Glycerol-3-phosphate + tetradecenoate | cytosol | 3.1.1.5 | - | -
Lysophospholipase L2 (2-acylglycerophosphotidate, n-C16:0) | H2O + 2-hexadecanoyl-sn-glycerol 3-phosphate => H+ + Glycerol-3-phosphate + Palmitate | cytosol | 3.1.1.5 | - | -
Lysophospholipase L2 (2-acylglycerophosphotidate, n-C16:1) | H2O + 2-hexadec-9-enoyl-sn-glycerol 3-phosphate => H+ + Glycerol-3-phosphate + hexadecenoate | cytosol | 3.1.1.5 | - | -
Lysophospholipase L2 (2-acylglycerophosphotidate, n-C18:0) | H2O + 2-octadecanoyl-sn-glycerol 3-phosphate => H+ + Glycerol-3-phosphate + ocdca | cytosol | 3.1.1.5 | - | -
Lysophospholipase L2 (2-acylglycerophosphotidate, n-C18:1) | H2O + 2-octadec-11-enoyl-sn-glycerol 3-phosphate => H+ + Glycerol-3-phosphate + octadecenoate | cytosol | 3.1.1.5 | - | -
Lysophospholipase L2 (2-acylglycerophosphoethanolamine, n-C12:0) | H2O + 2-Acyl-sn-glycero-3-phosphoethanolamine dodecanoyl => H+ + Glycerophosphoethanolamine + ddca | cytosol | 3.1.1.5 | - | -
Lysophospholipase L2 (2-acylglycerophosphoethanolamine, n-C14:0) | H2O + 2-Acyl-sn-glycero-3-phosphoethanolamine tetradecanoyl => H+ + Glycerophosphoethanolamine + Myristic acid | cytosol | 3.1.1.5 | - | -
Lysophospholipase L2 (2-acylglycerophosphoethanolamine, n-C14:1) | H2O + 2-Acyl-sn-glycero-3-phosphoethanolamine tetradec-7-enoyl => H+ + Glycerophosphoethanolamine + tetradecenoate | cytosol | 3.1.1.5 | - | -
Lysophospholipase L2 (2-acylglycerophosphoethanolamine, n-C16:0) | H2O + 2-Acyl-sn-glycero-3-phosphoethanolamine (n-C16:0) => H+ + Palmitate + Glycerophosphoethanolamine | cytosol | 3.1.1.5 | - | -
Lysophospholipase L2 (2-acylglycerophosphoethanolamine, n-C16:1) | H2O + 2-Acyl-sn-glycero-3-phosphoethanolamine hexadec-9-enoyl => H+ + Glycerophosphoethanolamine + hexadecenoate | cytosol | 3.1.1.5 | - | -
Lysophospholipase L2 (2-acylglycerophosphoethanolamine, n-C18:0) | H2O + 2-Acyl-sn-glycero-3-phosphoethanolamine (n-C18:0) => H+ + Glycerophosphoethanolamine + ocdca | cytosol | 3.1.1.5 | - | -
Lysophospholipase L2 (2-acylglycerophosphoethanolamine, n-C18:1) | H2O + 2-Acyl-sn-glycero-3-phosphoethanolamine octadec-11-enoyl => H+ + Glycerophosphoethanolamine + octadecenoate | cytosol | 3.1.1.5 | - | -
Lysophospholipase L2 (2-acylglycerophosphoglycerol, n-C12:0) | H2O + 2-Acyl-sn-glycero-3-phosphoglycerol dodecanoyl => H+ + ddca + Glycerophosphoglycerol | cytosol | 3.1.1.5 | - | -
Lysophospholipase L2 (2-acylglycerophosphoglycerol, n-C14:0) | H2O + 2-Acyl-sn-glycero-3-phosphoglycerol tetradecanoyl => H+ + Glycerophosphoglycerol + Myristic acid | cytosol | 3.1.1.5 | - | -
Lysophospholipase L2 (2-acylglycerophosphoglycerol, n-C14:1) | H2O + 2-Acyl-sn-glycero-3-phosphoglycerol tetradec-7-enoyl => H+ + Glycerophosphoglycerol + tetradecenoate | cytosol | 3.1.1.5 | - | -
Lysophospholipase L2 (2-acylglycerophosphoglycerol, n-C16:0) | H2O + 2-Acyl-sn-glycero-3-phosphoglycerol hexadecanoyl => H+ + Palmitate + Glycerophosphoglycerol | cytosol | 3.1.1.5 | - | -
Lysophospholipase L2 (2-acylglycerophosphoglycerol, n-C16:1) | H2O + 2-Acyl-sn-glycero-3-phosphoglycerol hexadec-9-enoyl => H+ + Glycerophosphoglycerol + hexadecenoate | cytosol | 3.1.1.5 | - | -
Lysophospholipase L2 (2-acylglycerophosphoglycerol, n-C18:0) | H2O + 2-Acyl-sn-glycero-3-phosphoglycerol octadecanoyl => H+ + ocdca + Glycerophosphoglycerol | cytosol | 3.1.1.5 | - | -
Lysophospholipase L2 (2-acylglycerophosphoglycerol, n-C18:1) | H2O + 2-Acyl-sn-glycero-3-phosphoglycerol octadec-11-enoyl => H+ + Glycerophosphoglycerol + octadecenoate | cytosol | 3.1.1.5 | - | -
Lysyl-tRNA synthetase | ATP + L-Lysine + H+ + tRNA(Lys) => PPi + AMP + L-Lysine-tRNA (Lys) | cytosol | 6.1.1.6 | - | -
murein L,D-carboxypeptidase (murein5px4p) (periplasm) | H2O + two disacharide linked murein units, pentapeptide crosslinked tetrapeptide (A2pm->D-ala) (middle of chain) <=> Ala-Ala + two disacharide linked murein units, tripeptide crosslinked tetrapeptide (A2pm->D-ala) (middle of chain) | cytosol | 3.4.17.13 | - | -
murein L,D-carboxypeptidase (murein5p5p) (periplasm) | H2O + two linked disacharide pentapeptide murein units (uncrosslinked, middle of chain) <=> Ala-Ala + two linked disacharide pentapeptide and tripeptide murein units (uncrosslinked, middle of chain) | cytosol | 3.4.17.13 | - | -
5'-nucleotidase (dIMP) | H2O + dIMP => Phosphate + H+ + Deoxyinosine | cytosol | 3.1.3.5 | - | -
Nucleoside triphosphate tripolyhydrolase | H2O + GTP => H+ + Guanosine + Triphosphate | cytosol | 3.1.5.1 | - | -
polyphosphate kinase | ATP + Phosphate + H+ <=> ADP + PPi | cytosol | 2.7.4.1 | - | -
Phosphatidylserine decarboxylase (n-C12:0) | 2 H+ + phosphatidylserine didodecanoyl <=> CO2 + phosphatidylethanolamine didodecanoyl | cytosol | 4.1.1.65 | - | -
Phosphatidylserine decarboxylase (n-C14:0) | 2 H+ + phosphatidylserine ditetradecanoyl <=> CO2 + phosphatidylethanolamine ditetradecanoyl | cytosol | 4.1.1.65 | - | -
Phosphatidylserine decarboxylase (n-C14:1) | 2 H+ + phosphatidylserine ditetradec-7-enoyl <=> CO2 + phosphatidylethanolamine ditetradec-7-enoyl | cytosol | 4.1.1.65 | - | -
Phosphatidylserine decarboxylase (n-C16:0) | 2 H+ + phosphatidylserine dihexadecanoyl <=> CO2 + phosphatidylethanolamine dihexadecanoyl | cytosol | 4.1.1.65 | - | -
Phosphatidylserine decarboxylase (n-C16:1) | 2 H+ + phosphatidylserine dihexadec-9-enoyl <=> CO2 + phosphatidylethanolamine dihexadec-9enoyl | cytosol | 4.1.1.65 | - | -
Phosphatidylserine decarboxylase (n-C18:0) | 2 H+ + phosphatidylserine dioctadecanoyl <=> CO2 + phosphatidylethanolamine dioctadecanoyl | cytosol | 4.1.1.65 | - | -
Phosphatidylserine decarboxylase (n-C18:1) | 2 H+ + phosphatidylserine dioctadec-11-enoyl <=> CO2 + phosphatidylethanolamine dioctadec-11-enoyl | cytosol | 4.1.1.65 | - | -
UDP-N-acetyl-D-glucosamine pyrophosphohydrolase (periplasm) | H2O + UDP-N-acetylglucosamine => UMP + N-Acetyl-D-glucosamine1-phosphate | cytosol | 3.6.1.45 | - | -
UDPgalactose pyrophosphohydrolase | H2O + UDP-galactose => UMP + D-Galactose 1-phosphate | cytosol | 3.6.1.45 | - | -
UDP-D-glucuronate pyrophosphohydrolase (periplasm) | H2O + UDPglucuronate => UMP + D-Glucuronate 1-phosphate | cytosol | 3.6.1.45 | - | -
glutamate-5-semialdehyde dehydrogenase | NADH + L-Glutamyl 5-phosphate <=> NAD + Phosphate + L-Glutamate5-semialdehyde | cytosol | 1.2.1.41 | - | -
fatty-acid--CoA ligase (n-C26:0), peroxisomal | ATP + CoA + H+ + hexacosanoate => PPi + AMP + Hexacosanoyl-CoA | cytosol | 6.2.1.3 | - | -
fatty-acid--CoA ligase (n-C24:0), peroxisomal | ATP + CoA + H+ + tetracosanoate => PPi + AMP + Lignoceroyl-CoA | cytosol | 6.2.1.3 | - | -
fatty-acid--CoA ligase (octadecynoate) | ATP + CoA + H+ + octadecynoate => PPi + AMP + Octadecynoyl-CoA | cytosol | 6.2.1.3 | - | -
3-hydroxyacyl-CoA dehydrogenase (3-oxohexacosyl-CoA), peroxisomal | NADH + H+ + 3-Oxohexacosyl-CoA => NAD + (S)-3-Hydroxyhexacosyl-CoA | cytosol | 1.1.1.35 | - | -
3-hydroxyacyl-CoA dehydratase (3-hydroxyhexacosyl-CoA), peroxisomal | H2O + trans-Hexacos-2-enoyl-CoA <=> (S)-3-Hydroxyhexacosyl-CoA | cytosol | 4.2.1.17 | - | -
acetyl-CoA acyltransferase (tetracosanoyl-CoA), peroxisomal | CoA + 3-Oxohexacosyl-CoA => Acetyl-CoA + Lignoceroyl-CoA | cytosol | 2.3.1.16 | - | -
NADH dehydrogenase, mitochondrial | NADH + H+ + Ubiquinone-6 => NAD + Ubiquinol-6 | cytosol | 1.6.99.3 | - | -
mevalonate kinase (gtp) | GTP + Mevalonic acid => GDP + 5-phosphomevalonate | cytosol | 2.7.1.36 | - | -
dihydroxy-acid dehydratase (2,3-dihydroxy-3-methylpentanoate) | 2,3-Dihydroxy-3-methylvalerate => H2O + (R)-2-Oxo-3-methylpentanoate | cytosol | 4.2.1.9 | - | -
alpha-amylase | Starch <=> Dextrin | cytosol | 3.2.1.1 | - | -
alpha-N-arabinofuranosidase | 2 H2O + Arabinan <=> 3 L-Arabinose | cytosol | 3.2.1.55 | - | -
Salicin 6-phosphate glucohydrolase | H2O + Salicin-6P => D-glucose-6-phosphate + Saligenin | cytosol | 3.2.1.86 | - | -
xylan 1,4-beta-xylosidase | H2O + 1,4-beta-D-Xylan <=> Xylose | cytosol | 3.2.1.37 | - | -
dCMP deaminase (CMP) | H2O + CMP + H+ => NH3 + UMP | cytosol | 3.5.4.12 | - | -
NAD kinase (GTP) | NAD + GTP => NADP + GDP | cytosol | 2.7.1.23 | - | -
NAD kinase (dGTP) | NAD + dGTP => NADP + dGDP | cytosol | 2.7.1.23 | - | -
NAD kinase (dTTP) | NAD + TTP => NADP + dTDP | cytosol | 2.7.1.23 | - | -
2,3-diketo-5-methylthio-1-phosphopentane degradation reaction | 3 H2O + 2,3-diketo5-methylthio-1-phosphopentane => Phosphate + Formate + 7 H+ + 4-methylthio 2-oxobutyrate | cytosol | - | - | -
cob(I)alamin adenosyltransferase | H2O + ATP + Cbl <=> Phosphate + PPi + Calomide | cytosol | 2.5.1.17 | - | -
Phosphatidylserine decarboxylase (Ecoli) | H+ + phosphatidylserine (Ecoli) => CO2 + Phosphatidylethanolamine (Ecoli) | cytosol | 4.1.1.65 | - | -
CDP-glycerol:poly(glycerophosphate) glycerophosphotransferase | 45 CDPglycerol + N-Acetyl-beta-D-mannosaminyl-1,4-N-acetyl-D- glucosaminyldiphosphoundecaprenol => 45 CMP + Prenol-45n teichoic acid | cytosol | 2.7.8.12 | - | -
Poly(glycerol-phosphate) alpha-glucosyltransferase | 45 UDP-glucose + Prenol-45n teichoic acid => 45 UDP + Prenol-45n teichoic acid-glucose substituted | cytosol | 2.4.1.52 | - | -
Teichoic acid (unsubstituted) export | Prenol-45n teichoic acid + Peptidoglycan polymer (n-1 subunits) => Undecaprenylphosphate + glycerol teichoic acid (n=45), linked, unsubstituted | cytosol | 3.6.3.40 | - | -
isoheptadecanoyl-phosphatidylserine decarboxylase | CO2 + Diisoheptadecanoylphosphatidylethanolamine => 2 H+ + Diisoheptadecanoylphosphatidylserine | cytosol | 4.1.1.65 | - | -
anteisoheptadecanoyl-phosphatidylserine decarboxylase | CO2 + Dianteisoheptadecanoylphosphatidylethanolamine => 2 H+ + Dianteisoheptadecanoylphosphatidylserine | cytosol | 4.1.1.65 | - | -
isotetradecanoyl-phosphatidylserine decarboxylase | CO2 + Diisotetradecanoylphosphatidylethanolamine => 2 H+ + Diisotetradecanoylphosphatidylserine | cytosol | 4.1.1.65 | - | -
isopentadecanoyl-phosphatidylserine decarboxylase | CO2 + Diisopentadecanoylphosphatidylethanolamine => 2 H+ + Diisopentadecanoylphosphatidylserine | cytosol | 4.1.1.65 | - | -
anteisopentadecanoyl-phosphatidylserine decarboxylase | CO2 + Dianteisopentadecanoylphosphatidylethanolamine => 2 H+ + Dianteisopentadecanoylphosphatidylserine | cytosol | 4.1.1.65 | - | -
isohexadecanoyl-phosphatidylserine decarboxylase | CO2 + Diisohexadecanoylphosphatidylethanolamine => 2 H+ + Diisohexadecanoylphosphatidylserine | cytosol | 4.1.1.65 | - | -
isoheptadecanoyl-Diacylglycerol kinase | ATP + 1,2-Diisoheptadecanoyl-sn-glycerol => ADP + 1,2-diisoheptadecanoyl-sn-glycerol 3-phosphate | cytosol | 2.7.1.107 | - | -
anteisoheptadecanoyl-Diacylglycerol kinase | ATP + 1,2-Dianteisoheptadecanoyl-sn-glycerol => ADP + 1,2-dianteisoheptadecanoyl-sn-glycerol 3-phosphate | cytosol | 2.7.1.107 | - | -
isotetradecanoyl-Diacylglycerol kinase | ATP + 1,2-Diisotetradecanoyl-sn-glycerol => ADP + 1,2-diisotetradecanoyl-sn-glycerol 3-phosphate | cytosol | 2.7.1.107 | - | -
isopentadecanoyl-Diacylglycerol kinase | ATP + 1,2-Diisopentadecanoyl-sn-glycerol => ADP + 1,2-diisopentadecanoyl-sn-glycerol 3-phosphate | cytosol | 2.7.1.107 | - | -
anteisopentadecanoyl-Diacylglycerol kinase | ATP + 1,2-Dianteisopentadecanoyl-sn-glycerol => ADP + 1,2-dianteisopentadecanoyl-sn-glycerol 3-phosphate | cytosol | 2.7.1.107 | - | -
isohexadecanoyl-Diacylglycerol kinase | ATP + 1,2-Diisohexadecanoyl-sn-glycerol => ADP + 1,2-diisohexadecanoyl-sn-glycerol 3-phosphate | cytosol | 2.7.1.107 | - | -
palmitoyl-lipoteichoic acid synthesis (n=24), linked, unsubstituted | 24 CDPglycerol + Diglucosyl-1,2 dipalmitoylglycerol => 24 CMP + Palmitoyllipoteichoic acid (n=24), linked, unsubstituted | cytosol | 2.7.8.12 | - | -
palmitoyl-lipoteichoic acid synthesis (n=24), linked, glucose substituted | 24 UDP-glucose + Palmitoyllipoteichoic acid (n=24), linked, unsubstituted => 24 UDP + Palmitoyllipoteichoic acid (n=24), linked, glucose substituted | cytosol | 2.4.1.52 | - | -
myristoyl-lipoteichoic acid synthesis (n=24), linked, unsubstituted | 24 CDPglycerol + Diglucosyl-1,2 dimyristoylglycerol => 24 CMP + Myristoyllipoteichoic acid (n=24), linked, unsubstituted | cytosol | 2.7.8.12 | - | -
myristoyl-lipoteichoic acid synthesis (n=24), linked, glucose substituted | 24 UDP-glucose + Myristoyllipoteichoic acid (n=24), linked, unsubstituted => 24 UDP + Myristoyllipoteichoic acid (n=24), linked, glucose substituted | cytosol | 2.4.1.52 | - | -
stearoyl-lipoteichoic acid synthesis (n=24), linked, unsubstituted | 24 CDPglycerol + Diglucosyl-1,2 distearoylglycerol => 24 CMP + Stearoyllipoteichoic acid (n=24), linked, unsubstituted | cytosol | 2.7.8.12 | - | -
stearoyl-lipoteichoic acid synthesis (n=24), linked, glucose substituted | 24 UDP-glucose + Stearoyllipoteichoic acid (n=24), linked, unsubstituted => 24 UDP + Stearoyllipoteichoic acid (n=24), linked, glucose substituted | cytosol | 2.4.1.52 | - | -
isoheptadecanoyl-lipoteichoic acid synthesis (n=24), linked, unsubstituted | 24 CDPglycerol + Diglucosyl-1,2 diisoheptadecanoylglycerol => 24 CMP + Isoheptadecanoyllipoteichoic acid (n=24), linked, unsubstituted | cytosol | 2.7.8.12 | - | -
isoheptadecanoyl-lipoteichoic acid synthesis (n=24), linked, glucose substituted | 24 UDP-glucose + Isoheptadecanoyllipoteichoic acid (n=24), linked, unsubstituted => 24 UDP + Isoheptadecanoyllipoteichoic acid (n=24), linked, glucose substituted | cytosol | 2.4.1.52 | - | -
anteisoheptadecanoyl-lipoteichoic acid synthesis (n=24), linked, unsubstituted | 24 CDPglycerol + Diglucosyl-1,2 dianteisoheptadecanoylglycerol => 24 CMP + Anteisoheptadecanoyllipoteichoic acid (n=24), linked, unsubstituted | cytosol | 2.7.8.12 | - | -
anteisoheptadecanoyl-lipoteichoic acid synthesis (n=24), linked, glucose substituted | 24 UDP-glucose + Anteisoheptadecanoyllipoteichoic acid (n=24), linked, unsubstituted => 24 UDP + Anteisoheptadecanoyllipoteichoic acid (n=24), linked, glucose substituted | cytosol | 2.4.1.52 | - | -
isotetradecanoyl-lipoteichoic acid synthesis (n=24), linked, unsubstituted | 24 CDPglycerol + Diglucosyl-1,2 diisotetradecanoylglycerol => 24 CMP + Isotetradecanoyllipoteichoic acid (n=24), linked, unsubstituted | cytosol | 2.7.8.12 | - | -
isotetradecanoyl-lipoteichoic acid synthesis (n=24), linked, glucose substituted | 24 UDP-glucose + Isotetradecanoyllipoteichoic acid (n=24), linked, unsubstituted => 24 UDP + Isotetradecanoyllipoteichoic acid (n=24), linked, glucose substituted | cytosol | 2.4.1.52 | - | -
isopentadecanoyl-lipoteichoic acid synthesis (n=24), linked, unsubstituted | 24 CDPglycerol + Diglucosyl-1,2 diisopentadecanoylglycerol => 24 CMP + Isopentadecanoyllipoteichoic acid (n=24), linked, unsubstituted | cytosol | 2.7.8.12 | - | -
isopentadecanoyl-lipoteichoic acid synthesis (n=24), linked, glucose substituted | 24 UDP-glucose + Isopentadecanoyllipoteichoic acid (n=24), linked, unsubstituted => 24 UDP + Isopentadecanoyllipoteichoic acid (n=24), linked, glucose substituted | cytosol | 2.4.1.52 | - | -
anteisopentadecanoyl-lipoteichoic acid synthesis (n=24), linked, unsubstituted | 24 CDPglycerol + Diglucosyl-1,2 dianteisopentadecanoylglycerol => 24 CMP + Anteisopentadecanoyllipoteichoic acid (n=24), linked, unsubstituted | cytosol | 2.7.8.12 | - | -
anteisopentadecanoyl-lipoteichoic acid synthesis (n=24), linked, glucose substituted | 24 UDP-glucose + Anteisopentadecanoyllipoteichoic acid (n=24), linked, unsubstituted => 24 UDP + Anteisopentadecanoyllipoteichoic acid (n=24), linked, glucose substituted | cytosol | 2.4.1.52 | - | -
isohexadecanoyl-lipoteichoic acid synthesis (n=24), linked, unsubstituted | 24 CDPglycerol + Diglucosyl-1,2 diisohexadecanoylglycerol => 24 CMP + Isohexadecanoyllipoteichoic acid (n=24), linked, unsubstituted | cytosol | 2.7.8.12 | - | -
isohexadecanoyl-lipoteichoic acid synthesis (n=24), linked, glucose substituted | 24 UDP-glucose + Isohexadecanoyllipoteichoic acid (n=24), linked, unsubstituted => 24 UDP + Isohexadecanoyllipoteichoic acid (n=24), linked, glucose substituted | cytosol | 2.4.1.52 | - | -
glycogen phosphorylase | Phosphate + H+ + branching glycogen <=> Glucose-1-phosphate + glycogen(n-1)branch | cytosol | 2.4.1.1 | - | -
cpd00155 phosphorylase | Phosphate + H+ + Glycogen <=> Glucose-1-phosphate + glycogen(n-1) | cytosol | 2.4.1.1 | - | -
glycogen synthase (ADPGlc) | ADPglucose + glycogen(n-1) <=> ADP + Glycogen | cytosol | 2.4.1.21 | - | -
glycogen synthase (UDPGlc) | UDP-glucose + glycogen(n-1) <=> UDP + Glycogen | cytosol | 2.4.1.11 | - | -
S-Adenosyl-L-methionine:tRNA (uracil-5-)-methyltransferase | S-Adenosyl-L-methionine + tRNA uridine => S-Adenosyl-homocysteine + H+ + tRNA containing thymine | cytosol | 2.1.1.35 | - | -
S-Adenosyl-L-methionine:tRNA (guanine-N1-)-methyltransferase | S-Adenosyl-L-methionine + tRNA guanine => S-Adenosyl-homocysteine + H+ + tRNA containing N1-methylguanine | cytosol | 2.1.1.31 | - | -
rxn11599 | H2O + Penicillin G => H+ + Benzylpenicilloic acid | cytosol | 3.5.2.6 | - | -
S-Adenosyl-L-methionine:tRNA (uracil-5-)-methyltransferase | S-Adenosyl-L-methionine + tRNA UpsiC => S-Adenosyl-homocysteine + H+ + tRNA TpsiC | cytosol | 2.1.1.35 | - | -
ferrochelatase | Fe2+ + Protoporphyrin <=> Heme + 2 H+ | cytosol | - | - | -
adenine phosphoribosyltransferase | PPi + AICAR <=> PRPP + C04051 | cytosol | 2.4.2.7 | - | -
Spermidine synthase | S-Adenosyl-L-methionine + Putrescine => CO2 + 5-Methylthioadenosine + Spermidine | cytosol | - | - | -
3-Hydroxybutyryl-CoA-hydratase | H2O + Crotonyl-CoA <=> 3-Hydroxybutyryl-CoA | cytosol | - | - | -
3-Hydroxybutyryl-CoA-reductase | NAD + 3-Hydroxybutyryl-CoA <=> NADH + H+ + Acetoacetyl-CoA | cytosol | - | - | -
ferredoxin-NADP reductase | NADP + H+ + ferrodoxin (reduced form 4:2) <=> NADPH + ferrodoxin (oxidized form 4:2) | cytosol | 1.18.1.2 | - | -
NADH dehydrogenase (methylmenaquinone7 & no proton) | NADH + H+ + methylmenaquinone 7 => NAD + methymenaquinol 7 | cytosol | 1.6.99.3 | - | -
proline oxidase | L-Proline + Ubiquinone-8 => H+ + 1-Pyrroline-5-carboxylate + Ubiquinol-8 | cytosol | 1.5.1.2 | - | -
Peptidoglycan subunit synthesis | 2 Undecaprenyl-diphospho-N-acetylmuramoyl--N-acetylglucosamine-L-ala-D-glu-meso-2-6-diaminopimeloyl-D-ala-D-ala => 2 H+ + 2 Bactoprenyl diphosphate + two linked disacharide pentapeptide murein units (uncrosslinked, middle of chain) | cytosol | - | - | -
[enzyme]-S-sulfanylcysteine:tRNA-uridine sulfurtransferase(ATP-hydrolysing) | ATP + tRNA uridine + C15812 <=> PPi + AMP + C15811 + tRNA containing s2U | cytosol | 2.8.1.4 | - | -
D-gluconate:NADP+ 2-oxidoreductase | NADPH + H+ + 2-Keto-D-gluconic acid => NADP + GLCN | cytosol | 1.1.1.215 | - | -
Nitrite:(acceptor) oxidoreductase | 2 H+ + 2 Cytochrome c2+ + Nitrate => H2O + Nitrite + 2 Cytochrome c3+ | cytosol | 1.7.99.4 | - | -
3-sulfolactate:NAD+ oxidoreductase | NADH + H+ + 3-Sulfopyruvate <=> NAD + 3-Sulfolactate | cytosol | 1.1.1.272 | - | -
ATP:[protein]-L-tyrosine O-phosphotransferase (receptor-type) | ATP + Protein tyrosine => ADP + Protein tyrosine phosphate | cytosol | 2.7.10.1, 2.7.10.2, 2.7.12.1, 2.7.12.2 | - | -
Protein-tyrosine-phosphate phosphohydrolase | H2O + Protein tyrosine phosphate => Phosphate + H+ + Protein tyrosine | cytosol | 3.1.3.48 | - | -